Pathway: D-Amino acid metabolism - Corynebacterium pseudotuberculosis 48252
KEGG pathway cpse00470
Organism: Corynebacterium pseudotuberculosis 48252 (Prokaryotes > Bacteria > Actinomycetota > Corynebacterium)
The steps and any description are KEGG's general ones. This genome's genes are matched to them by orthology.
Class: Metabolism > Metabolism of other amino acids

Reactions
* L-Alanine <=> D-Alanine (R00401, EC 5.1.1.1). Catalysed by alanine racemase: CPTA_00951.
* D-Alanine => D-Alanyl-D-alanine. ATP + 2 D-Alanine <=> ADP + Orthophosphate + D-Alanyl-D-alanine (R01150, EC 6.3.2.4). Catalysed by D-alanine-D-alanine ligase: CPTA_01479.
* D-Glutamine => D-Glutamate. D-Glutamine + H2O <=> D-Glutamate + Ammonia (R01579, EC 3.5.1.2). Catalysed by phosphoribosylformylglycinamidine synthase subunit PurQ / glutaminase: CPTA_00109.
* D-Glutamate => UDP-N-acetylmuramoyl-L-alanyl-D-glutamate. ATP + UDP-N-acetylmuramoyl-L-alanine + D-Glutamate <=> ADP + Orthophosphate + UDP-N-acetylmuramoyl-L-alanyl-D-glutamate (R02783, EC 6.3.2.9). Catalysed by UDP-N-acetylmuramoylalanine--D-glutamate ligase: CPTA_01981.
* L-Glutamate <=> D-Glutamate (R00260, EC 5.1.1.3). Catalysed by glutamate racemase: CPTA_00029.
* LL-2,6-Diaminoheptanedioate <=> meso-2,6-Diaminoheptanedioate (R02735, EC 5.1.1.7). Catalysed by diaminopimelate epimerase: CPTA_01819.
* meso-2,6-Diaminoheptanedioate => L-Lysine. meso-2,6-Diaminoheptanedioate <=> L-Lysine + CO2 (R00451, EC 4.1.1.20). Catalysed by diaminopimelate decarboxylase: CPTA_01171, CPTA_01388.
